Terpenoid backbone biosynthesis in Raoultella ornithinolytica B6
Subsystem of Path2Models BMID000000142584, a genome-scale metabolic model of Raoultella ornithinolytica B6. It holds 16 reactions and 13 genes.
The model assigns no subsystems; reactions are grouped by the KEGG pathway of their KEGG reaction, so a group may be only a fragment of its pathway. Arrows are two-way because the pipeline did not curate directions.

reaction | equation | compartment | EC | gene rule | PMID
MNXR341_i: Acetyl-CoA:acetyl-CoA C-acetyltransferase | CoA + acetoacetyl-CoA(4-) <-> 2 acetyl-CoA(4-) | intracellular | 2.3.1.16, 2.3.1.9 | RORB6_04625 or RORB6_23235 | -
MNXR1819_i: 1-Deoxy-D-xylulose-5-phosphate pyruvate-lyase (carboxylating) | H(+) + pyruvate + D-glyceraldehyde 3-phosphate <-> CO(2) + 1-deoxy-D-xylulose 5-phosphate(2-) | intracellular | 2.2.1.7 | RORB6_13360 | -
MNXR1818_i: 1-Deoxy-D-xylulose-5-phosphate isomeroreductase | H(+) + NADPH + 1-deoxy-D-xylulose 5-phosphate(2-) <-> 2-C-methyl-D-erythritol 4-phosphate(2-) + NADP(+) | intracellular | 1.1.1.267 | RORB6_14245 | -
MNXR3483_i: CTP: 2-C-Methyl-D-erythritol 4-phosphate cytidylyltransferase | H(+) + diphosphate(3-) + 4-CDP-2-C-methyl-D-erythritol(2-) <-> H(+) + 2-C-methyl-D-erythritol 4-phosphate(2-) + CTP(3-) | intracellular | 2.7.7.60 | RORB6_23760 | -
MNXR57608_i: dimethyallyl diphosphate:NADP+ oxidoreductase | Dimethylallyl diphosphate + H2O + NADP(+) <-> H(+) + NADPH + 1-hydroxy-2-methyl-2-(E)-butenyl 4-diphosphate | intracellular | 1.17.1.2 | RORB6_15110 | -
MNXR57061_i: (E)-4-hydroxy-3-methylbut-2-en-1-yl-diphosphate:oxidized ferredoxin oxidoreductase (hydrating) | H(+) + 2-C-methyl-D-erythritol 2,4-cyclic diphosphate(2-) + 2 reduced ferredoxin <-> 2 oxidized ferredoxin + H2O + 1-hydroxy-2-methyl-2-(E)-butenyl 4-diphosphate | intracellular | 1.17.7.1 | RORB6_00345 | -
MNXR55241_i: R08210 | Dimethylallyl diphosphate + H2O + NAD(+) <-> H(+) + NADH(2-) + 1-hydroxy-2-methyl-2-(E)-butenyl 4-diphosphate | intracellular | 1.17.1.2 | RORB6_15110 | -
MNXR57060_i: isopentenyl-diphosphate:NAD(P)+ oxidoreductase | H2O + NADP(+) + Isopentenyl diphosphate <-> H(+) + NADPH + 1-hydroxy-2-methyl-2-(E)-butenyl 4-diphosphate | intracellular | 1.17.1.2 | RORB6_15110 | -
MNXR55660_i: isopentenyl-diphosphate:NAD+ oxidoreductase | H2O + NAD(+) + Isopentenyl diphosphate <-> H(+) + NADH(2-) + 1-hydroxy-2-methyl-2-(E)-butenyl 4-diphosphate | intracellular | 1.17.1.2 | RORB6_15110 | -
MNXR1102_i: ATP:4-(Cytidine 5'-diphospho)-2-C-methyl-D-erythritol 2-phosphotransferase | H(+) + 4-CDP-2-C-methyl-D-erythritol 2-phosphate + ADP <-> 4-CDP-2-C-methyl-D-erythritol(2-) + ATP | intracellular | 2.7.1.148 | RORB6_03770 | -
MNXR3474_i: 2-Phospho-4-(cytidine 5'-diphospho)-2-C-methyl-D-erythritol CMP-lyase (cyclizing) | 4-CDP-2-C-methyl-D-erythritol 2-phosphate <-> 2-C-methyl-D-erythritol 2,4-cyclic diphosphate(2-) + CMP | intracellular | 4.6.1.12 | RORB6_23765 | -
MNXR55657_i: Isopentenyl-diphosphate delta3-delta2-isomerase | Dimethylallyl diphosphate <-> Isopentenyl diphosphate | intracellular | 5.3.3.2 | RORB6_22915 | -
MNXR55238_i: GPPSYN-RXN | Dimethylallyl diphosphate + Isopentenyl diphosphate <-> Geranyl diphosphate + diphosphate(3-) | intracellular | 2.5.1.1, 2.5.1.10, 2.5.1.29 | RORB6_13355 | -
MNXR55607_i: Geranyl-diphosphate:isopentenyl-diphosphate geranyltrans-transferase | Geranyl diphosphate + Isopentenyl diphosphate <-> diphosphate(3-) + Farnesyl diphosphate | intracellular | 2.5.1.1, 2.5.1.10, 2.5.1.29 | RORB6_13355 | -
MNXR55990_i: (2E,6E)-farnesyl-diphosphate:isopentenyl-diphosphate cistransferase (adding 8 isopentenyl units) | Farnesyl diphosphate + 8 Isopentenyl diphosphate <-> 8 diphosphate(3-) + Undecaprenyl diphosphate | intracellular | 2.5.1.31 | RORB6_14240 | -
MNXR55805_i: (2E,6E)-farnesyl-diphosphate:isopentenyl-diphosphate farnesyltranstransferase (adding 5 isopentenyl units) | Farnesyl diphosphate + 5 Isopentenyl diphosphate <-> 5 diphosphate(3-) + all-trans-Octaprenyl diphosphate | intracellular | 2.5.1.90 | RORB6_21425 | -

Genes: RORB6_04625, RORB6_23235, RORB6_13360, RORB6_14245, RORB6_23760, RORB6_03770, RORB6_23765, RORB6_00345, RORB6_15110, RORB6_22915, RORB6_13355, RORB6_14240, RORB6_21425